modelKMX_Insulin (edkerk/pcSecYeastSpecies): Reactions with no subsystem (part 103 of 115)
Organism: an organism or community that the file does not name
17127 reactions and 738 genes.

16193. r_KLMA_20382_peptide_translation
   533 ATP + 1066 H2O + 533 GTP + 22 Val-tRNA(Val) + 16 Ile-tRNA(Ile) + 35 Leu-tRNA(Leu) + Trp-tRNA(Trp) + 2 Met-tRNA(Met) + 2 Cys-tRNA(Cys) + 4 His-tRNA(His) + 7 Tyr-tRNA(Tyr) + 22 Ala-tRNA(Ala) + 10 Asn-tRNA(Asn) + 10 Gln-tRNA(Gln) + 14 Gly-tRNA(Gly) + 19 Lys-tRNA(Lys) + 22 Phe-tRNA(Phe) + 8 Pro-tRNA(Pro) + 30 Ser-tRNA(Ser) + 17 Thr-tRNA(Thr) + 9 Asp-tRNA(Asp) + 2 s_0428 + 14 s_0748 -> 1066 H+ + 533 ADP + 1066 phosphate + 533 GDP + 22 tRNA(Val), cytoplasmic + 16 tRNA(Ile), cytoplasmic + 35 tRNA(Leu), cytoplasmic + tRNA(Trp), cytoplasmic + 2 tRNA(Met), cytoplasmic + 2 tRNA(Cys), cytoplasmic + 4 tRNA(His), cytoplasmic + 7 tRNA(Tyr), cytoplasmic + 22 tRNA(Ala), cytoplasmic + 10 tRNA(Asn), cytoplasmic + 10 tRNA(Gln), cytoplasmic + 14 tRNA(Gly), cytoplasmic + 19 tRNA(Lys), cytoplasmic + 22 tRNA(Phe), cytoplasmic + 8 tRNA(Pro), cytoplasmic + 30 tRNA(Ser), cytoplasmic + 17 tRNA(Thr), cytoplasmic + 9 tRNA(Asp), cytoplasmic + 2 s_1583 + 14 s_1591 + KLMA 20382 peptide  (cytoplasm)

16194. r_KLMA_20391_peptide_translation
   285 ATP + 570 H2O + 285 GTP + 10 Val-tRNA(Val) + 3 Ile-tRNA(Ile) + 13 Leu-tRNA(Leu) + Trp-tRNA(Trp) + 5 Met-tRNA(Met) + 2 Cys-tRNA(Cys) + 6 His-tRNA(His) + 2 Tyr-tRNA(Tyr) + 9 Ala-tRNA(Ala) + 6 Asn-tRNA(Asn) + 5 Gln-tRNA(Gln) + 6 Gly-tRNA(Gly) + 29 Lys-tRNA(Lys) + 3 Phe-tRNA(Phe) + 4 Pro-tRNA(Pro) + 10 Ser-tRNA(Ser) + 12 Thr-tRNA(Thr) + 6 Asp-tRNA(Asp) + 4 s_0428 + 6 s_0748 -> 570 H+ + 285 ADP + 570 phosphate + 285 GDP + 10 tRNA(Val), cytoplasmic + 3 tRNA(Ile), cytoplasmic + 13 tRNA(Leu), cytoplasmic + tRNA(Trp), cytoplasmic + 5 tRNA(Met), cytoplasmic + 2 tRNA(Cys), cytoplasmic + 6 tRNA(His), cytoplasmic + 2 tRNA(Tyr), cytoplasmic + 9 tRNA(Ala), cytoplasmic + 6 tRNA(Asn), cytoplasmic + 5 tRNA(Gln), cytoplasmic + 6 tRNA(Gly), cytoplasmic + 29 tRNA(Lys), cytoplasmic + 3 tRNA(Phe), cytoplasmic + 4 tRNA(Pro), cytoplasmic + 10 tRNA(Ser), cytoplasmic + 12 tRNA(Thr), cytoplasmic + 6 tRNA(Asp), cytoplasmic + 4 s_1583 + 6 s_1591 + KLMA 20391 peptide  (cytoplasm)

16195. r_KLMA_20419_peptide_translation
   1211 ATP + 2422 H2O + 1211 GTP + 35 Val-tRNA(Val) + 34 Ile-tRNA(Ile) + 52 Leu-tRNA(Leu) + 2 Trp-tRNA(Trp) + 16 Met-tRNA(Met) + 13 Cys-tRNA(Cys) + 7 His-tRNA(His) + 19 Tyr-tRNA(Tyr) + 30 Ala-tRNA(Ala) + 42 Asn-tRNA(Asn) + 44 Gln-tRNA(Gln) + 14 Gly-tRNA(Gly) + 33 Lys-tRNA(Lys) + 15 Phe-tRNA(Phe) + 52 Pro-tRNA(Pro) + 49 Ser-tRNA(Ser) + 23 Thr-tRNA(Thr) + 41 Asp-tRNA(Asp) + 31 s_0428 + 53 s_0748 -> 2422 H+ + 1211 ADP + 2422 phosphate + 1211 GDP + 35 tRNA(Val), cytoplasmic + 34 tRNA(Ile), cytoplasmic + 52 tRNA(Leu), cytoplasmic + 2 tRNA(Trp), cytoplasmic + 16 tRNA(Met), cytoplasmic + 13 tRNA(Cys), cytoplasmic + 7 tRNA(His), cytoplasmic + 19 tRNA(Tyr), cytoplasmic + 30 tRNA(Ala), cytoplasmic + 42 tRNA(Asn), cytoplasmic + 44 tRNA(Gln), cytoplasmic + 14 tRNA(Gly), cytoplasmic + 33 tRNA(Lys), cytoplasmic + 15 tRNA(Phe), cytoplasmic + 52 tRNA(Pro), cytoplasmic + 49 tRNA(Ser), cytoplasmic + 23 tRNA(Thr), cytoplasmic + 41 tRNA(Asp), cytoplasmic + 31 s_1583 + 53 s_1591 + KLMA 20419 peptide  (cytoplasm)

16196. r_KLMA_20450_peptide_translation
   1167 ATP + 2334 H2O + 1167 GTP + 25 Val-tRNA(Val) + 38 Ile-tRNA(Ile) + 63 Leu-tRNA(Leu) + 3 Trp-tRNA(Trp) + 10 Met-tRNA(Met) + 3 Cys-tRNA(Cys) + 8 His-tRNA(His) + 11 Tyr-tRNA(Tyr) + 35 Ala-tRNA(Ala) + 45 Asn-tRNA(Asn) + 31 Gln-tRNA(Gln) + 20 Gly-tRNA(Gly) + 35 Lys-tRNA(Lys) + 23 Phe-tRNA(Phe) + 31 Pro-tRNA(Pro) + 59 Ser-tRNA(Ser) + 36 Thr-tRNA(Thr) + 38 Asp-tRNA(Asp) + 27 s_0428 + 42 s_0748 -> 2334 H+ + 1167 ADP + 2334 phosphate + 1167 GDP + 25 tRNA(Val), cytoplasmic + 38 tRNA(Ile), cytoplasmic + 63 tRNA(Leu), cytoplasmic + 3 tRNA(Trp), cytoplasmic + 10 tRNA(Met), cytoplasmic + 3 tRNA(Cys), cytoplasmic + 8 tRNA(His), cytoplasmic + 11 tRNA(Tyr), cytoplasmic + 35 tRNA(Ala), cytoplasmic + 45 tRNA(Asn), cytoplasmic + 31 tRNA(Gln), cytoplasmic + 20 tRNA(Gly), cytoplasmic + 35 tRNA(Lys), cytoplasmic + 23 tRNA(Phe), cytoplasmic + 31 tRNA(Pro), cytoplasmic + 59 tRNA(Ser), cytoplasmic + 36 tRNA(Thr), cytoplasmic + 38 tRNA(Asp), cytoplasmic + 27 s_1583 + 42 s_1591 + KLMA 20450 peptide  (cytoplasm)

16197. r_KLMA_20497_peptide_translation
   787 ATP + 1574 H2O + 787 GTP + 30 Val-tRNA(Val) + 34 Ile-tRNA(Ile) + 61 Leu-tRNA(Leu) + 9 Trp-tRNA(Trp) + 12 Met-tRNA(Met) + 6 Cys-tRNA(Cys) + 5 His-tRNA(His) + 24 Tyr-tRNA(Tyr) + 21 Ala-tRNA(Ala) + 13 Asn-tRNA(Asn) + 12 Gln-tRNA(Gln) + 19 Gly-tRNA(Gly) + 11 Lys-tRNA(Lys) + 35 Phe-tRNA(Phe) + 22 Pro-tRNA(Pro) + 37 Ser-tRNA(Ser) + 16 Thr-tRNA(Thr) + 6 Asp-tRNA(Asp) + 10 s_0428 + 10 s_0748 -> 1574 H+ + 787 ADP + 1574 phosphate + 787 GDP + 30 tRNA(Val), cytoplasmic + 34 tRNA(Ile), cytoplasmic + 61 tRNA(Leu), cytoplasmic + 9 tRNA(Trp), cytoplasmic + 12 tRNA(Met), cytoplasmic + 6 tRNA(Cys), cytoplasmic + 5 tRNA(His), cytoplasmic + 24 tRNA(Tyr), cytoplasmic + 21 tRNA(Ala), cytoplasmic + 13 tRNA(Asn), cytoplasmic + 12 tRNA(Gln), cytoplasmic + 19 tRNA(Gly), cytoplasmic + 11 tRNA(Lys), cytoplasmic + 35 tRNA(Phe), cytoplasmic + 22 tRNA(Pro), cytoplasmic + 37 tRNA(Ser), cytoplasmic + 16 tRNA(Thr), cytoplasmic + 6 tRNA(Asp), cytoplasmic + 10 s_1583 + 10 s_1591 + KLMA 20497 peptide  (cytoplasm)

16198. r_KLMA_20498_peptide_translation
   1523 ATP + 3046 H2O + 1523 GTP + 52 Val-tRNA(Val) + 41 Ile-tRNA(Ile) + 77 Leu-tRNA(Leu) + 6 Trp-tRNA(Trp) + 14 Met-tRNA(Met) + 12 Cys-tRNA(Cys) + 14 His-tRNA(His) + 27 Tyr-tRNA(Tyr) + 60 Ala-tRNA(Ala) + 41 Asn-tRNA(Asn) + 35 Gln-tRNA(Gln) + 35 Gly-tRNA(Gly) + 37 Lys-tRNA(Lys) + 40 Phe-tRNA(Phe) + 40 Pro-tRNA(Pro) + 65 Ser-tRNA(Ser) + 48 Thr-tRNA(Thr) + 46 Asp-tRNA(Asp) + 30 s_0428 + 41 s_0748 -> 3046 H+ + 1523 ADP + 3046 phosphate + 1523 GDP + 52 tRNA(Val), cytoplasmic + 41 tRNA(Ile), cytoplasmic + 77 tRNA(Leu), cytoplasmic + 6 tRNA(Trp), cytoplasmic + 14 tRNA(Met), cytoplasmic + 12 tRNA(Cys), cytoplasmic + 14 tRNA(His), cytoplasmic + 27 tRNA(Tyr), cytoplasmic + 60 tRNA(Ala), cytoplasmic + 41 tRNA(Asn), cytoplasmic + 35 tRNA(Gln), cytoplasmic + 35 tRNA(Gly), cytoplasmic + 37 tRNA(Lys), cytoplasmic + 40 tRNA(Phe), cytoplasmic + 40 tRNA(Pro), cytoplasmic + 65 tRNA(Ser), cytoplasmic + 48 tRNA(Thr), cytoplasmic + 46 tRNA(Asp), cytoplasmic + 30 s_1583 + 41 s_1591 + KLMA 20498 peptide  (cytoplasm)

16199. r_KLMA_20518_peptide_translation
   923 ATP + 1846 H2O + 923 GTP + 16 Val-tRNA(Val) + 28 Ile-tRNA(Ile) + 46 Leu-tRNA(Leu) + 16 Trp-tRNA(Trp) + 11 Met-tRNA(Met) + 5 Cys-tRNA(Cys) + 17 His-tRNA(His) + 28 Tyr-tRNA(Tyr) + 21 Ala-tRNA(Ala) + 26 Asn-tRNA(Asn) + 10 Gln-tRNA(Gln) + 28 Gly-tRNA(Gly) + 23 Lys-tRNA(Lys) + 27 Phe-tRNA(Phe) + 20 Pro-tRNA(Pro) + 33 Ser-tRNA(Ser) + 28 Thr-tRNA(Thr) + 33 Asp-tRNA(Asp) + 22 s_0428 + 23 s_0748 -> 1846 H+ + 923 ADP + 1846 phosphate + 923 GDP + 16 tRNA(Val), cytoplasmic + 28 tRNA(Ile), cytoplasmic + 46 tRNA(Leu), cytoplasmic + 16 tRNA(Trp), cytoplasmic + 11 tRNA(Met), cytoplasmic + 5 tRNA(Cys), cytoplasmic + 17 tRNA(His), cytoplasmic + 28 tRNA(Tyr), cytoplasmic + 21 tRNA(Ala), cytoplasmic + 26 tRNA(Asn), cytoplasmic + 10 tRNA(Gln), cytoplasmic + 28 tRNA(Gly), cytoplasmic + 23 tRNA(Lys), cytoplasmic + 27 tRNA(Phe), cytoplasmic + 20 tRNA(Pro), cytoplasmic + 33 tRNA(Ser), cytoplasmic + 28 tRNA(Thr), cytoplasmic + 33 tRNA(Asp), cytoplasmic + 22 s_1583 + 23 s_1591 + KLMA 20518 peptide  (cytoplasm)

16200. r_KLMA_20562_peptide_translation
   493 ATP + 986 H2O + 493 GTP + 14 Val-tRNA(Val) + 19 Ile-tRNA(Ile) + 17 Leu-tRNA(Leu) + Trp-tRNA(Trp) + 8 Met-tRNA(Met) + 3 Cys-tRNA(Cys) + 7 His-tRNA(His) + 10 Tyr-tRNA(Tyr) + 12 Ala-tRNA(Ala) + 16 Asn-tRNA(Asn) + 13 Gln-tRNA(Gln) + 11 Gly-tRNA(Gly) + 10 Lys-tRNA(Lys) + 11 Phe-tRNA(Phe) + 13 Pro-tRNA(Pro) + 24 Ser-tRNA(Ser) + 19 Thr-tRNA(Thr) + 12 Asp-tRNA(Asp) + 11 s_0428 + 15 s_0748 -> 986 H+ + 493 ADP + 986 phosphate + 493 GDP + 14 tRNA(Val), cytoplasmic + 19 tRNA(Ile), cytoplasmic + 17 tRNA(Leu), cytoplasmic + tRNA(Trp), cytoplasmic + 8 tRNA(Met), cytoplasmic + 3 tRNA(Cys), cytoplasmic + 7 tRNA(His), cytoplasmic + 10 tRNA(Tyr), cytoplasmic + 12 tRNA(Ala), cytoplasmic + 16 tRNA(Asn), cytoplasmic + 13 tRNA(Gln), cytoplasmic + 11 tRNA(Gly), cytoplasmic + 10 tRNA(Lys), cytoplasmic + 11 tRNA(Phe), cytoplasmic + 13 tRNA(Pro), cytoplasmic + 24 tRNA(Ser), cytoplasmic + 19 tRNA(Thr), cytoplasmic + 12 tRNA(Asp), cytoplasmic + 11 s_1583 + 15 s_1591 + KLMA 20562 peptide  (cytoplasm)

16201. r_KLMA_20650_peptide_translation
   701 ATP + 1402 H2O + 701 GTP + 18 Val-tRNA(Val) + 22 Ile-tRNA(Ile) + 36 Leu-tRNA(Leu) + 2 Trp-tRNA(Trp) + 15 Met-tRNA(Met) + 7 Cys-tRNA(Cys) + 5 His-tRNA(His) + 7 Tyr-tRNA(Tyr) + 20 Ala-tRNA(Ala) + 16 Asn-tRNA(Asn) + 16 Gln-tRNA(Gln) + 24 Gly-tRNA(Gly) + 26 Lys-tRNA(Lys) + 17 Phe-tRNA(Phe) + 12 Pro-tRNA(Pro) + 27 Ser-tRNA(Ser) + 21 Thr-tRNA(Thr) + 27 Asp-tRNA(Asp) + 8 s_0428 + 24 s_0748 -> 1402 H+ + 701 ADP + 1402 phosphate + 701 GDP + 18 tRNA(Val), cytoplasmic + 22 tRNA(Ile), cytoplasmic + 36 tRNA(Leu), cytoplasmic + 2 tRNA(Trp), cytoplasmic + 15 tRNA(Met), cytoplasmic + 7 tRNA(Cys), cytoplasmic + 5 tRNA(His), cytoplasmic + 7 tRNA(Tyr), cytoplasmic + 20 tRNA(Ala), cytoplasmic + 16 tRNA(Asn), cytoplasmic + 16 tRNA(Gln), cytoplasmic + 24 tRNA(Gly), cytoplasmic + 26 tRNA(Lys), cytoplasmic + 17 tRNA(Phe), cytoplasmic + 12 tRNA(Pro), cytoplasmic + 27 tRNA(Ser), cytoplasmic + 21 tRNA(Thr), cytoplasmic + 27 tRNA(Asp), cytoplasmic + 8 s_1583 + 24 s_1591 + KLMA 20650 peptide  (cytoplasm)

16202. r_KLMA_20651_peptide_translation
   627 ATP + 1254 H2O + 627 GTP + 30 Val-tRNA(Val) + 9 Ile-tRNA(Ile) + 17 Leu-tRNA(Leu) + 3 Trp-tRNA(Trp) + 4 Met-tRNA(Met) + His-tRNA(His) + Tyr-tRNA(Tyr) + 13 Ala-tRNA(Ala) + 20 Asn-tRNA(Asn) + 15 Gln-tRNA(Gln) + 4 Gly-tRNA(Gly) + 37 Lys-tRNA(Lys) + 7 Phe-tRNA(Phe) + 12 Pro-tRNA(Pro) + 26 Ser-tRNA(Ser) + 24 Thr-tRNA(Thr) + 13 Asp-tRNA(Asp) + 7 s_0428 + 70 s_0748 -> 1254 H+ + 627 ADP + 1254 phosphate + 627 GDP + 30 tRNA(Val), cytoplasmic + 9 tRNA(Ile), cytoplasmic + 17 tRNA(Leu), cytoplasmic + 3 tRNA(Trp), cytoplasmic + 4 tRNA(Met), cytoplasmic + tRNA(His), cytoplasmic + tRNA(Tyr), cytoplasmic + 13 tRNA(Ala), cytoplasmic + 20 tRNA(Asn), cytoplasmic + 15 tRNA(Gln), cytoplasmic + 4 tRNA(Gly), cytoplasmic + 37 tRNA(Lys), cytoplasmic + 7 tRNA(Phe), cytoplasmic + 12 tRNA(Pro), cytoplasmic + 26 tRNA(Ser), cytoplasmic + 24 tRNA(Thr), cytoplasmic + 13 tRNA(Asp), cytoplasmic + 7 s_1583 + 70 s_1591 + KLMA 20651 peptide  (cytoplasm)

16203. r_KLMA_20667_peptide_translation
   1105 ATP + 2210 H2O + 1105 GTP + 33 Val-tRNA(Val) + 25 Ile-tRNA(Ile) + 48 Leu-tRNA(Leu) + 12 Trp-tRNA(Trp) + 10 Met-tRNA(Met) + 15 Cys-tRNA(Cys) + 6 His-tRNA(His) + 18 Tyr-tRNA(Tyr) + 23 Ala-tRNA(Ala) + 38 Asn-tRNA(Asn) + 21 Gln-tRNA(Gln) + 24 Gly-tRNA(Gly) + 45 Lys-tRNA(Lys) + 40 Phe-tRNA(Phe) + 18 Pro-tRNA(Pro) + 42 Ser-tRNA(Ser) + 30 Thr-tRNA(Thr) + 42 Asp-tRNA(Asp) + 19 s_0428 + 43 s_0748 -> 2210 H+ + 1105 ADP + 2210 phosphate + 1105 GDP + 33 tRNA(Val), cytoplasmic + 25 tRNA(Ile), cytoplasmic + 48 tRNA(Leu), cytoplasmic + 12 tRNA(Trp), cytoplasmic + 10 tRNA(Met), cytoplasmic + 15 tRNA(Cys), cytoplasmic + 6 tRNA(His), cytoplasmic + 18 tRNA(Tyr), cytoplasmic + 23 tRNA(Ala), cytoplasmic + 38 tRNA(Asn), cytoplasmic + 21 tRNA(Gln), cytoplasmic + 24 tRNA(Gly), cytoplasmic + 45 tRNA(Lys), cytoplasmic + 40 tRNA(Phe), cytoplasmic + 18 tRNA(Pro), cytoplasmic + 42 tRNA(Ser), cytoplasmic + 30 tRNA(Thr), cytoplasmic + 42 tRNA(Asp), cytoplasmic + 19 s_1583 + 43 s_1591 + KLMA 20667 peptide  (cytoplasm)

16204. r_KLMA_20714_peptide_translation
   1069 ATP + 2138 H2O + 1069 GTP + 30 Val-tRNA(Val) + 35 Ile-tRNA(Ile) + 32 Leu-tRNA(Leu) + 48 Met-tRNA(Met) + 4 Cys-tRNA(Cys) + 5 His-tRNA(His) + 6 Tyr-tRNA(Tyr) + 32 Ala-tRNA(Ala) + 26 Asn-tRNA(Asn) + 40 Gln-tRNA(Gln) + 46 Gly-tRNA(Gly) + 48 Lys-tRNA(Lys) + 24 Phe-tRNA(Phe) + 21 Pro-tRNA(Pro) + 39 Ser-tRNA(Ser) + 31 Thr-tRNA(Thr) + 24 Asp-tRNA(Asp) + 14 s_0428 + 29 s_0748 -> 2138 H+ + 1069 ADP + 2138 phosphate + 1069 GDP + 30 tRNA(Val), cytoplasmic + 35 tRNA(Ile), cytoplasmic + 32 tRNA(Leu), cytoplasmic + 48 tRNA(Met), cytoplasmic + 4 tRNA(Cys), cytoplasmic + 5 tRNA(His), cytoplasmic + 6 tRNA(Tyr), cytoplasmic + 32 tRNA(Ala), cytoplasmic + 26 tRNA(Asn), cytoplasmic + 40 tRNA(Gln), cytoplasmic + 46 tRNA(Gly), cytoplasmic + 48 tRNA(Lys), cytoplasmic + 24 tRNA(Phe), cytoplasmic + 21 tRNA(Pro), cytoplasmic + 39 tRNA(Ser), cytoplasmic + 31 tRNA(Thr), cytoplasmic + 24 tRNA(Asp), cytoplasmic + 14 s_1583 + 29 s_1591 + KLMA 20714 peptide  (cytoplasm)

16205. r_KLMA_30033_peptide_translation
   2043 ATP + 4086 H2O + 2043 GTP + 72 Val-tRNA(Val) + 59 Ile-tRNA(Ile) + 99 Leu-tRNA(Leu) + 6 Trp-tRNA(Trp) + 13 Met-tRNA(Met) + 7 Cys-tRNA(Cys) + 17 His-tRNA(His) + 30 Tyr-tRNA(Tyr) + 59 Ala-tRNA(Ala) + 55 Asn-tRNA(Asn) + 43 Gln-tRNA(Gln) + 72 Gly-tRNA(Gly) + 78 Lys-tRNA(Lys) + 59 Phe-tRNA(Phe) + 54 Pro-tRNA(Pro) + 61 Ser-tRNA(Ser) + 54 Thr-tRNA(Thr) + 77 Asp-tRNA(Asp) + 31 s_0428 + 75 s_0748 -> 4086 H+ + 2043 ADP + 4086 phosphate + 2043 GDP + 72 tRNA(Val), cytoplasmic + 59 tRNA(Ile), cytoplasmic + 99 tRNA(Leu), cytoplasmic + 6 tRNA(Trp), cytoplasmic + 13 tRNA(Met), cytoplasmic + 7 tRNA(Cys), cytoplasmic + 17 tRNA(His), cytoplasmic + 30 tRNA(Tyr), cytoplasmic + 59 tRNA(Ala), cytoplasmic + 55 tRNA(Asn), cytoplasmic + 43 tRNA(Gln), cytoplasmic + 72 tRNA(Gly), cytoplasmic + 78 tRNA(Lys), cytoplasmic + 59 tRNA(Phe), cytoplasmic + 54 tRNA(Pro), cytoplasmic + 61 tRNA(Ser), cytoplasmic + 54 tRNA(Thr), cytoplasmic + 77 tRNA(Asp), cytoplasmic + 31 s_1583 + 75 s_1591 + KLMA 30033 peptide  (cytoplasm)

16206. r_KLMA_30095_peptide_translation
   309 ATP + 618 H2O + 309 GTP + 13 Val-tRNA(Val) + Ile-tRNA(Ile) + 11 Leu-tRNA(Leu) + 6 Met-tRNA(Met) + His-tRNA(His) + 3 Tyr-tRNA(Tyr) + 13 Ala-tRNA(Ala) + 4 Asn-tRNA(Asn) + Gln-tRNA(Gln) + 19 Gly-tRNA(Gly) + 28 Lys-tRNA(Lys) + 4 Phe-tRNA(Phe) + 7 Pro-tRNA(Pro) + 15 Ser-tRNA(Ser) + 11 Thr-tRNA(Thr) + 5 Asp-tRNA(Asp) + 8 s_0428 + 4 s_0748 -> 618 H+ + 309 ADP + 618 phosphate + 309 GDP + 13 tRNA(Val), cytoplasmic + tRNA(Ile), cytoplasmic + 11 tRNA(Leu), cytoplasmic + 6 tRNA(Met), cytoplasmic + tRNA(His), cytoplasmic + 3 tRNA(Tyr), cytoplasmic + 13 tRNA(Ala), cytoplasmic + 4 tRNA(Asn), cytoplasmic + tRNA(Gln), cytoplasmic + 19 tRNA(Gly), cytoplasmic + 28 tRNA(Lys), cytoplasmic + 4 tRNA(Phe), cytoplasmic + 7 tRNA(Pro), cytoplasmic + 15 tRNA(Ser), cytoplasmic + 11 tRNA(Thr), cytoplasmic + 5 tRNA(Asp), cytoplasmic + 8 s_1583 + 4 s_1591 + KLMA 30095 peptide  (cytoplasm)

16207. r_KLMA_30117_peptide_translation
   1417 ATP + 2834 H2O + 1417 GTP + 54 Val-tRNA(Val) + 53 Ile-tRNA(Ile) + 89 Leu-tRNA(Leu) + 4 Trp-tRNA(Trp) + 25 Met-tRNA(Met) + 12 Cys-tRNA(Cys) + 13 His-tRNA(His) + 16 Tyr-tRNA(Tyr) + 35 Ala-tRNA(Ala) + 48 Asn-tRNA(Asn) + 26 Gln-tRNA(Gln) + 18 Gly-tRNA(Gly) + 45 Lys-tRNA(Lys) + 25 Phe-tRNA(Phe) + 24 Pro-tRNA(Pro) + 60 Ser-tRNA(Ser) + 32 Thr-tRNA(Thr) + 54 Asp-tRNA(Asp) + 30 s_0428 + 45 s_0748 -> 2834 H+ + 1417 ADP + 2834 phosphate + 1417 GDP + 54 tRNA(Val), cytoplasmic + 53 tRNA(Ile), cytoplasmic + 89 tRNA(Leu), cytoplasmic + 4 tRNA(Trp), cytoplasmic + 25 tRNA(Met), cytoplasmic + 12 tRNA(Cys), cytoplasmic + 13 tRNA(His), cytoplasmic + 16 tRNA(Tyr), cytoplasmic + 35 tRNA(Ala), cytoplasmic + 48 tRNA(Asn), cytoplasmic + 26 tRNA(Gln), cytoplasmic + 18 tRNA(Gly), cytoplasmic + 45 tRNA(Lys), cytoplasmic + 25 tRNA(Phe), cytoplasmic + 24 tRNA(Pro), cytoplasmic + 60 tRNA(Ser), cytoplasmic + 32 tRNA(Thr), cytoplasmic + 54 tRNA(Asp), cytoplasmic + 30 s_1583 + 45 s_1591 + KLMA 30117 peptide  (cytoplasm)

16208. r_KLMA_30127_peptide_translation
   431 ATP + 862 H2O + 431 GTP + 16 Val-tRNA(Val) + 16 Ile-tRNA(Ile) + 15 Leu-tRNA(Leu) + 2 Trp-tRNA(Trp) + 8 Met-tRNA(Met) + 3 Cys-tRNA(Cys) + His-tRNA(His) + 5 Tyr-tRNA(Tyr) + 13 Ala-tRNA(Ala) + 9 Asn-tRNA(Asn) + 6 Gln-tRNA(Gln) + 19 Gly-tRNA(Gly) + 18 Lys-tRNA(Lys) + 10 Phe-tRNA(Phe) + 2 Pro-tRNA(Pro) + 16 Ser-tRNA(Ser) + 17 Thr-tRNA(Thr) + 17 Asp-tRNA(Asp) + 10 s_0428 + 12 s_0748 -> 862 H+ + 431 ADP + 862 phosphate + 431 GDP + 16 tRNA(Val), cytoplasmic + 16 tRNA(Ile), cytoplasmic + 15 tRNA(Leu), cytoplasmic + 2 tRNA(Trp), cytoplasmic + 8 tRNA(Met), cytoplasmic + 3 tRNA(Cys), cytoplasmic + tRNA(His), cytoplasmic + 5 tRNA(Tyr), cytoplasmic + 13 tRNA(Ala), cytoplasmic + 9 tRNA(Asn), cytoplasmic + 6 tRNA(Gln), cytoplasmic + 19 tRNA(Gly), cytoplasmic + 18 tRNA(Lys), cytoplasmic + 10 tRNA(Phe), cytoplasmic + 2 tRNA(Pro), cytoplasmic + 16 tRNA(Ser), cytoplasmic + 17 tRNA(Thr), cytoplasmic + 17 tRNA(Asp), cytoplasmic + 10 s_1583 + 12 s_1591 + KLMA 30127 peptide  (cytoplasm)

16209. r_KLMA_30141_peptide_translation
   401 ATP + 802 H2O + 401 GTP + 23 Val-tRNA(Val) + 6 Ile-tRNA(Ile) + 21 Leu-tRNA(Leu) + 2 Trp-tRNA(Trp) + 2 Met-tRNA(Met) + 3 Cys-tRNA(Cys) + 5 His-tRNA(His) + 10 Tyr-tRNA(Tyr) + 7 Ala-tRNA(Ala) + 12 Asn-tRNA(Asn) + 9 Gln-tRNA(Gln) + 11 Gly-tRNA(Gly) + 8 Lys-tRNA(Lys) + 15 Phe-tRNA(Phe) + 4 Pro-tRNA(Pro) + 12 Ser-tRNA(Ser) + 13 Thr-tRNA(Thr) + 13 Asp-tRNA(Asp) + 13 s_0428 + 11 s_0748 -> 802 H+ + 401 ADP + 802 phosphate + 401 GDP + 23 tRNA(Val), cytoplasmic + 6 tRNA(Ile), cytoplasmic + 21 tRNA(Leu), cytoplasmic + 2 tRNA(Trp), cytoplasmic + 2 tRNA(Met), cytoplasmic + 3 tRNA(Cys), cytoplasmic + 5 tRNA(His), cytoplasmic + 10 tRNA(Tyr), cytoplasmic + 7 tRNA(Ala), cytoplasmic + 12 tRNA(Asn), cytoplasmic + 9 tRNA(Gln), cytoplasmic + 11 tRNA(Gly), cytoplasmic + 8 tRNA(Lys), cytoplasmic + 15 tRNA(Phe), cytoplasmic + 4 tRNA(Pro), cytoplasmic + 12 tRNA(Ser), cytoplasmic + 13 tRNA(Thr), cytoplasmic + 13 tRNA(Asp), cytoplasmic + 13 s_1583 + 11 s_1591 + KLMA 30141 peptide  (cytoplasm)

16210. r_KLMA_30171_peptide_translation
   1241 ATP + 2482 H2O + 1241 GTP + 29 Val-tRNA(Val) + 57 Ile-tRNA(Ile) + 69 Leu-tRNA(Leu) + 3 Trp-tRNA(Trp) + 13 Met-tRNA(Met) + 2 Cys-tRNA(Cys) + 11 His-tRNA(His) + 24 Tyr-tRNA(Tyr) + 20 Ala-tRNA(Ala) + 37 Asn-tRNA(Asn) + 35 Gln-tRNA(Gln) + 20 Gly-tRNA(Gly) + 52 Lys-tRNA(Lys) + 29 Phe-tRNA(Phe) + 25 Pro-tRNA(Pro) + 66 Ser-tRNA(Ser) + 25 Thr-tRNA(Thr) + 37 Asp-tRNA(Asp) + 27 s_0428 + 39 s_0748 -> 2482 H+ + 1241 ADP + 2482 phosphate + 1241 GDP + 29 tRNA(Val), cytoplasmic + 57 tRNA(Ile), cytoplasmic + 69 tRNA(Leu), cytoplasmic + 3 tRNA(Trp), cytoplasmic + 13 tRNA(Met), cytoplasmic + 2 tRNA(Cys), cytoplasmic + 11 tRNA(His), cytoplasmic + 24 tRNA(Tyr), cytoplasmic + 20 tRNA(Ala), cytoplasmic + 37 tRNA(Asn), cytoplasmic + 35 tRNA(Gln), cytoplasmic + 20 tRNA(Gly), cytoplasmic + 52 tRNA(Lys), cytoplasmic + 29 tRNA(Phe), cytoplasmic + 25 tRNA(Pro), cytoplasmic + 66 tRNA(Ser), cytoplasmic + 25 tRNA(Thr), cytoplasmic + 37 tRNA(Asp), cytoplasmic + 27 s_1583 + 39 s_1591 + KLMA 30171 peptide  (cytoplasm)

16211. r_KLMA_30180_peptide_translation
   485 ATP + 970 H2O + 485 GTP + 9 Val-tRNA(Val) + 10 Ile-tRNA(Ile) + 17 Leu-tRNA(Leu) + 2 Trp-tRNA(Trp) + 3 Met-tRNA(Met) + 4 His-tRNA(His) + 3 Tyr-tRNA(Tyr) + 26 Ala-tRNA(Ala) + 12 Asn-tRNA(Asn) + 10 Gln-tRNA(Gln) + 13 Gly-tRNA(Gly) + 17 Lys-tRNA(Lys) + 9 Phe-tRNA(Phe) + 6 Pro-tRNA(Pro) + 18 Ser-tRNA(Ser) + 7 Thr-tRNA(Thr) + 26 Asp-tRNA(Asp) + 10 s_0428 + 40 s_0748 -> 970 H+ + 485 ADP + 970 phosphate + 485 GDP + 9 tRNA(Val), cytoplasmic + 10 tRNA(Ile), cytoplasmic + 17 tRNA(Leu), cytoplasmic + 2 tRNA(Trp), cytoplasmic + 3 tRNA(Met), cytoplasmic + 4 tRNA(His), cytoplasmic + 3 tRNA(Tyr), cytoplasmic + 26 tRNA(Ala), cytoplasmic + 12 tRNA(Asn), cytoplasmic + 10 tRNA(Gln), cytoplasmic + 13 tRNA(Gly), cytoplasmic + 17 tRNA(Lys), cytoplasmic + 9 tRNA(Phe), cytoplasmic + 6 tRNA(Pro), cytoplasmic + 18 tRNA(Ser), cytoplasmic + 7 tRNA(Thr), cytoplasmic + 26 tRNA(Asp), cytoplasmic + 10 s_1583 + 40 s_1591 + KLMA 30180 peptide  (cytoplasm)

16212. r_KLMA_30206_peptide_translation
   377 ATP + 754 H2O + 377 GTP + 15 Val-tRNA(Val) + 16 Ile-tRNA(Ile) + 22 Leu-tRNA(Leu) + 2 Trp-tRNA(Trp) + 4 Met-tRNA(Met) + 2 Cys-tRNA(Cys) + His-tRNA(His) + 6 Tyr-tRNA(Tyr) + 8 Ala-tRNA(Ala) + 13 Asn-tRNA(Asn) + 13 Gln-tRNA(Gln) + 6 Gly-tRNA(Gly) + 7 Lys-tRNA(Lys) + 11 Phe-tRNA(Phe) + 4 Pro-tRNA(Pro) + 14 Ser-tRNA(Ser) + 11 Thr-tRNA(Thr) + 11 Asp-tRNA(Asp) + 6 s_0428 + 16 s_0748 -> 754 H+ + 377 ADP + 754 phosphate + 377 GDP + 15 tRNA(Val), cytoplasmic + 16 tRNA(Ile), cytoplasmic + 22 tRNA(Leu), cytoplasmic + 2 tRNA(Trp), cytoplasmic + 4 tRNA(Met), cytoplasmic + 2 tRNA(Cys), cytoplasmic + tRNA(His), cytoplasmic + 6 tRNA(Tyr), cytoplasmic + 8 tRNA(Ala), cytoplasmic + 13 tRNA(Asn), cytoplasmic + 13 tRNA(Gln), cytoplasmic + 6 tRNA(Gly), cytoplasmic + 7 tRNA(Lys), cytoplasmic + 11 tRNA(Phe), cytoplasmic + 4 tRNA(Pro), cytoplasmic + 14 tRNA(Ser), cytoplasmic + 11 tRNA(Thr), cytoplasmic + 11 tRNA(Asp), cytoplasmic + 6 s_1583 + 16 s_1591 + KLMA 30206 peptide  (cytoplasm)

16213. r_KLMA_30210_peptide_translation
   3427 ATP + 6854 H2O + 3427 GTP + 85 Val-tRNA(Val) + 134 Ile-tRNA(Ile) + 162 Leu-tRNA(Leu) + 16 Trp-tRNA(Trp) + 42 Met-tRNA(Met) + 56 Cys-tRNA(Cys) + 56 His-tRNA(His) + 68 Tyr-tRNA(Tyr) + 57 Ala-tRNA(Ala) + 99 Asn-tRNA(Asn) + 68 Gln-tRNA(Gln) + 62 Gly-tRNA(Gly) + 107 Lys-tRNA(Lys) + 118 Phe-tRNA(Phe) + 58 Pro-tRNA(Pro) + 172 Ser-tRNA(Ser) + 92 Thr-tRNA(Thr) + 87 Asp-tRNA(Asp) + 75 s_0428 + 99 s_0748 -> 6854 H+ + 3427 ADP + 6854 phosphate + 3427 GDP + 85 tRNA(Val), cytoplasmic + 134 tRNA(Ile), cytoplasmic + 162 tRNA(Leu), cytoplasmic + 16 tRNA(Trp), cytoplasmic + 42 tRNA(Met), cytoplasmic + 56 tRNA(Cys), cytoplasmic + 56 tRNA(His), cytoplasmic + 68 tRNA(Tyr), cytoplasmic + 57 tRNA(Ala), cytoplasmic + 99 tRNA(Asn), cytoplasmic + 68 tRNA(Gln), cytoplasmic + 62 tRNA(Gly), cytoplasmic + 107 tRNA(Lys), cytoplasmic + 118 tRNA(Phe), cytoplasmic + 58 tRNA(Pro), cytoplasmic + 172 tRNA(Ser), cytoplasmic + 92 tRNA(Thr), cytoplasmic + 87 tRNA(Asp), cytoplasmic + 75 s_1583 + 99 s_1591 + KLMA 30210 peptide  (cytoplasm)

16214. r_KLMA_30248_peptide_translation
   419 ATP + 838 H2O + 419 GTP + 14 Val-tRNA(Val) + 13 Ile-tRNA(Ile) + 21 Leu-tRNA(Leu) + 3 Trp-tRNA(Trp) + 6 Met-tRNA(Met) + 5 Cys-tRNA(Cys) + His-tRNA(His) + 6 Tyr-tRNA(Tyr) + 9 Ala-tRNA(Ala) + 14 Asn-tRNA(Asn) + 6 Gln-tRNA(Gln) + 10 Gly-tRNA(Gly) + 14 Lys-tRNA(Lys) + 11 Phe-tRNA(Phe) + 7 Pro-tRNA(Pro) + 22 Ser-tRNA(Ser) + 16 Thr-tRNA(Thr) + 12 Asp-tRNA(Asp) + 7 s_0428 + 12 s_0748 -> 838 H+ + 419 ADP + 838 phosphate + 419 GDP + 14 tRNA(Val), cytoplasmic + 13 tRNA(Ile), cytoplasmic + 21 tRNA(Leu), cytoplasmic + 3 tRNA(Trp), cytoplasmic + 6 tRNA(Met), cytoplasmic + 5 tRNA(Cys), cytoplasmic + tRNA(His), cytoplasmic + 6 tRNA(Tyr), cytoplasmic + 9 tRNA(Ala), cytoplasmic + 14 tRNA(Asn), cytoplasmic + 6 tRNA(Gln), cytoplasmic + 10 tRNA(Gly), cytoplasmic + 14 tRNA(Lys), cytoplasmic + 11 tRNA(Phe), cytoplasmic + 7 tRNA(Pro), cytoplasmic + 22 tRNA(Ser), cytoplasmic + 16 tRNA(Thr), cytoplasmic + 12 tRNA(Asp), cytoplasmic + 7 s_1583 + 12 s_1591 + KLMA 30248 peptide  (cytoplasm)

16215. r_KLMA_30270_peptide_translation
   1337 ATP + 2674 H2O + 1337 GTP + 30 Val-tRNA(Val) + 40 Ile-tRNA(Ile) + 65 Leu-tRNA(Leu) + 7 Trp-tRNA(Trp) + 8 Met-tRNA(Met) + 3 Cys-tRNA(Cys) + 14 His-tRNA(His) + 12 Tyr-tRNA(Tyr) + 32 Ala-tRNA(Ala) + 48 Asn-tRNA(Asn) + 35 Gln-tRNA(Gln) + 29 Gly-tRNA(Gly) + 44 Lys-tRNA(Lys) + 23 Phe-tRNA(Phe) + 26 Pro-tRNA(Pro) + 68 Ser-tRNA(Ser) + 33 Thr-tRNA(Thr) + 47 Asp-tRNA(Asp) + 36 s_0428 + 68 s_0748 -> 2674 H+ + 1337 ADP + 2674 phosphate + 1337 GDP + 30 tRNA(Val), cytoplasmic + 40 tRNA(Ile), cytoplasmic + 65 tRNA(Leu), cytoplasmic + 7 tRNA(Trp), cytoplasmic + 8 tRNA(Met), cytoplasmic + 3 tRNA(Cys), cytoplasmic + 14 tRNA(His), cytoplasmic + 12 tRNA(Tyr), cytoplasmic + 32 tRNA(Ala), cytoplasmic + 48 tRNA(Asn), cytoplasmic + 35 tRNA(Gln), cytoplasmic + 29 tRNA(Gly), cytoplasmic + 44 tRNA(Lys), cytoplasmic + 23 tRNA(Phe), cytoplasmic + 26 tRNA(Pro), cytoplasmic + 68 tRNA(Ser), cytoplasmic + 33 tRNA(Thr), cytoplasmic + 47 tRNA(Asp), cytoplasmic + 36 s_1583 + 68 s_1591 + KLMA 30270 peptide  (cytoplasm)

16216. r_KLMA_30340_peptide_translation
   1287 ATP + 2574 H2O + 1287 GTP + 30 Val-tRNA(Val) + 33 Ile-tRNA(Ile) + 56 Leu-tRNA(Leu) + 4 Trp-tRNA(Trp) + 14 Met-tRNA(Met) + 3 Cys-tRNA(Cys) + 15 His-tRNA(His) + 16 Tyr-tRNA(Tyr) + 28 Ala-tRNA(Ala) + 33 Asn-tRNA(Asn) + 25 Gln-tRNA(Gln) + 21 Gly-tRNA(Gly) + 66 Lys-tRNA(Lys) + 24 Phe-tRNA(Phe) + 47 Pro-tRNA(Pro) + 80 Ser-tRNA(Ser) + 38 Thr-tRNA(Thr) + 39 Asp-tRNA(Asp) + 18 s_0428 + 53 s_0748 -> 2574 H+ + 1287 ADP + 2574 phosphate + 1287 GDP + 30 tRNA(Val), cytoplasmic + 33 tRNA(Ile), cytoplasmic + 56 tRNA(Leu), cytoplasmic + 4 tRNA(Trp), cytoplasmic + 14 tRNA(Met), cytoplasmic + 3 tRNA(Cys), cytoplasmic + 15 tRNA(His), cytoplasmic + 16 tRNA(Tyr), cytoplasmic + 28 tRNA(Ala), cytoplasmic + 33 tRNA(Asn), cytoplasmic + 25 tRNA(Gln), cytoplasmic + 21 tRNA(Gly), cytoplasmic + 66 tRNA(Lys), cytoplasmic + 24 tRNA(Phe), cytoplasmic + 47 tRNA(Pro), cytoplasmic + 80 tRNA(Ser), cytoplasmic + 38 tRNA(Thr), cytoplasmic + 39 tRNA(Asp), cytoplasmic + 18 s_1583 + 53 s_1591 + KLMA 30340 peptide  (cytoplasm)

16217. r_KLMA_30417_peptide_translation
   1221 ATP + 2442 H2O + 1221 GTP + 45 Val-tRNA(Val) + 26 Ile-tRNA(Ile) + 60 Leu-tRNA(Leu) + 5 Trp-tRNA(Trp) + 13 Met-tRNA(Met) + 4 Cys-tRNA(Cys) + 9 His-tRNA(His) + 14 Tyr-tRNA(Tyr) + 34 Ala-tRNA(Ala) + 46 Asn-tRNA(Asn) + 32 Gln-tRNA(Gln) + 36 Gly-tRNA(Gly) + 59 Lys-tRNA(Lys) + 29 Phe-tRNA(Phe) + 14 Pro-tRNA(Pro) + 67 Ser-tRNA(Ser) + 31 Thr-tRNA(Thr) + 37 Asp-tRNA(Asp) + 14 s_0428 + 35 s_0748 -> 2442 H+ + 1221 ADP + 2442 phosphate + 1221 GDP + 45 tRNA(Val), cytoplasmic + 26 tRNA(Ile), cytoplasmic + 60 tRNA(Leu), cytoplasmic + 5 tRNA(Trp), cytoplasmic + 13 tRNA(Met), cytoplasmic + 4 tRNA(Cys), cytoplasmic + 9 tRNA(His), cytoplasmic + 14 tRNA(Tyr), cytoplasmic + 34 tRNA(Ala), cytoplasmic + 46 tRNA(Asn), cytoplasmic + 32 tRNA(Gln), cytoplasmic + 36 tRNA(Gly), cytoplasmic + 59 tRNA(Lys), cytoplasmic + 29 tRNA(Phe), cytoplasmic + 14 tRNA(Pro), cytoplasmic + 67 tRNA(Ser), cytoplasmic + 31 tRNA(Thr), cytoplasmic + 37 tRNA(Asp), cytoplasmic + 14 s_1583 + 35 s_1591 + KLMA 30417 peptide  (cytoplasm)

16218. r_KLMA_30428_peptide_translation
   1329 ATP + 2658 H2O + 1329 GTP + 41 Val-tRNA(Val) + 45 Ile-tRNA(Ile) + 58 Leu-tRNA(Leu) + 10 Trp-tRNA(Trp) + 18 Met-tRNA(Met) + 16 Cys-tRNA(Cys) + 11 His-tRNA(His) + 29 Tyr-tRNA(Tyr) + 34 Ala-tRNA(Ala) + 36 Asn-tRNA(Asn) + 14 Gln-tRNA(Gln) + 35 Gly-tRNA(Gly) + 50 Lys-tRNA(Lys) + 34 Phe-tRNA(Phe) + 31 Pro-tRNA(Pro) + 63 Ser-tRNA(Ser) + 37 Thr-tRNA(Thr) + 43 Asp-tRNA(Asp) + 27 s_0428 + 32 s_0748 -> 2658 H+ + 1329 ADP + 2658 phosphate + 1329 GDP + 41 tRNA(Val), cytoplasmic + 45 tRNA(Ile), cytoplasmic + 58 tRNA(Leu), cytoplasmic + 10 tRNA(Trp), cytoplasmic + 18 tRNA(Met), cytoplasmic + 16 tRNA(Cys), cytoplasmic + 11 tRNA(His), cytoplasmic + 29 tRNA(Tyr), cytoplasmic + 34 tRNA(Ala), cytoplasmic + 36 tRNA(Asn), cytoplasmic + 14 tRNA(Gln), cytoplasmic + 35 tRNA(Gly), cytoplasmic + 50 tRNA(Lys), cytoplasmic + 34 tRNA(Phe), cytoplasmic + 31 tRNA(Pro), cytoplasmic + 63 tRNA(Ser), cytoplasmic + 37 tRNA(Thr), cytoplasmic + 43 tRNA(Asp), cytoplasmic + 27 s_1583 + 32 s_1591 + KLMA 30428 peptide  (cytoplasm)

16219. r_KLMA_30483_peptide_translation
   677 ATP + 1354 H2O + 677 GTP + 17 Val-tRNA(Val) + 23 Ile-tRNA(Ile) + 29 Leu-tRNA(Leu) + Trp-tRNA(Trp) + 9 Met-tRNA(Met) + Cys-tRNA(Cys) + 4 His-tRNA(His) + 11 Tyr-tRNA(Tyr) + 28 Ala-tRNA(Ala) + 19 Asn-tRNA(Asn) + 18 Gln-tRNA(Gln) + 21 Gly-tRNA(Gly) + 23 Lys-tRNA(Lys) + 18 Phe-tRNA(Phe) + 16 Pro-tRNA(Pro) + 37 Ser-tRNA(Ser) + 25 Thr-tRNA(Thr) + 9 Asp-tRNA(Asp) + 9 s_0428 + 20 s_0748 -> 1354 H+ + 677 ADP + 1354 phosphate + 677 GDP + 17 tRNA(Val), cytoplasmic + 23 tRNA(Ile), cytoplasmic + 29 tRNA(Leu), cytoplasmic + tRNA(Trp), cytoplasmic + 9 tRNA(Met), cytoplasmic + tRNA(Cys), cytoplasmic + 4 tRNA(His), cytoplasmic + 11 tRNA(Tyr), cytoplasmic + 28 tRNA(Ala), cytoplasmic + 19 tRNA(Asn), cytoplasmic + 18 tRNA(Gln), cytoplasmic + 21 tRNA(Gly), cytoplasmic + 23 tRNA(Lys), cytoplasmic + 18 tRNA(Phe), cytoplasmic + 16 tRNA(Pro), cytoplasmic + 37 tRNA(Ser), cytoplasmic + 25 tRNA(Thr), cytoplasmic + 9 tRNA(Asp), cytoplasmic + 9 s_1583 + 20 s_1591 + KLMA 30483 peptide  (cytoplasm)

16220. r_KLMA_30484_peptide_translation
   589 ATP + 1178 H2O + 589 GTP + 15 Val-tRNA(Val) + 10 Ile-tRNA(Ile) + 41 Leu-tRNA(Leu) + Trp-tRNA(Trp) + 3 Met-tRNA(Met) + Cys-tRNA(Cys) + 3 His-tRNA(His) + 13 Tyr-tRNA(Tyr) + 32 Ala-tRNA(Ala) + 17 Asn-tRNA(Asn) + 20 Gln-tRNA(Gln) + 8 Gly-tRNA(Gly) + 16 Lys-tRNA(Lys) + 16 Phe-tRNA(Phe) + 8 Pro-tRNA(Pro) + 24 Ser-tRNA(Ser) + 24 Thr-tRNA(Thr) + 20 Asp-tRNA(Asp) + 3 s_0428 + 19 s_0748 -> 1178 H+ + 589 ADP + 1178 phosphate + 589 GDP + 15 tRNA(Val), cytoplasmic + 10 tRNA(Ile), cytoplasmic + 41 tRNA(Leu), cytoplasmic + tRNA(Trp), cytoplasmic + 3 tRNA(Met), cytoplasmic + tRNA(Cys), cytoplasmic + 3 tRNA(His), cytoplasmic + 13 tRNA(Tyr), cytoplasmic + 32 tRNA(Ala), cytoplasmic + 17 tRNA(Asn), cytoplasmic + 20 tRNA(Gln), cytoplasmic + 8 tRNA(Gly), cytoplasmic + 16 tRNA(Lys), cytoplasmic + 16 tRNA(Phe), cytoplasmic + 8 tRNA(Pro), cytoplasmic + 24 tRNA(Ser), cytoplasmic + 24 tRNA(Thr), cytoplasmic + 20 tRNA(Asp), cytoplasmic + 3 s_1583 + 19 s_1591 + KLMA 30484 peptide  (cytoplasm)

16221. r_KLMA_30502_peptide_translation
   2017 ATP + 4034 H2O + 2017 GTP + 89 Val-tRNA(Val) + 68 Ile-tRNA(Ile) + 61 Leu-tRNA(Leu) + Trp-tRNA(Trp) + 13 Met-tRNA(Met) + 3 Cys-tRNA(Cys) + 17 His-tRNA(His) + 17 Tyr-tRNA(Tyr) + 67 Ala-tRNA(Ala) + 49 Asn-tRNA(Asn) + 22 Gln-tRNA(Gln) + 31 Gly-tRNA(Gly) + 64 Lys-tRNA(Lys) + 21 Phe-tRNA(Phe) + 29 Pro-tRNA(Pro) + 153 Ser-tRNA(Ser) + 122 Thr-tRNA(Thr) + 59 Asp-tRNA(Asp) + 15 s_0428 + 107 s_0748 -> 4034 H+ + 2017 ADP + 4034 phosphate + 2017 GDP + 89 tRNA(Val), cytoplasmic + 68 tRNA(Ile), cytoplasmic + 61 tRNA(Leu), cytoplasmic + tRNA(Trp), cytoplasmic + 13 tRNA(Met), cytoplasmic + 3 tRNA(Cys), cytoplasmic + 17 tRNA(His), cytoplasmic + 17 tRNA(Tyr), cytoplasmic + 67 tRNA(Ala), cytoplasmic + 49 tRNA(Asn), cytoplasmic + 22 tRNA(Gln), cytoplasmic + 31 tRNA(Gly), cytoplasmic + 64 tRNA(Lys), cytoplasmic + 21 tRNA(Phe), cytoplasmic + 29 tRNA(Pro), cytoplasmic + 153 tRNA(Ser), cytoplasmic + 122 tRNA(Thr), cytoplasmic + 59 tRNA(Asp), cytoplasmic + 15 s_1583 + 107 s_1591 + KLMA 30502 peptide  (cytoplasm)

16222. r_KLMA_30512_peptide_translation
   665 ATP + 1330 H2O + 665 GTP + 20 Val-tRNA(Val) + 18 Ile-tRNA(Ile) + 32 Leu-tRNA(Leu) + 14 Trp-tRNA(Trp) + 9 Met-tRNA(Met) + 4 Cys-tRNA(Cys) + 7 His-tRNA(His) + 18 Tyr-tRNA(Tyr) + 17 Ala-tRNA(Ala) + 14 Asn-tRNA(Asn) + 11 Gln-tRNA(Gln) + 18 Gly-tRNA(Gly) + 18 Lys-tRNA(Lys) + 21 Phe-tRNA(Phe) + 12 Pro-tRNA(Pro) + 21 Ser-tRNA(Ser) + 9 Thr-tRNA(Thr) + 22 Asp-tRNA(Asp) + 19 s_0428 + 28 s_0748 -> 1330 H+ + 665 ADP + 1330 phosphate + 665 GDP + 20 tRNA(Val), cytoplasmic + 18 tRNA(Ile), cytoplasmic + 32 tRNA(Leu), cytoplasmic + 14 tRNA(Trp), cytoplasmic + 9 tRNA(Met), cytoplasmic + 4 tRNA(Cys), cytoplasmic + 7 tRNA(His), cytoplasmic + 18 tRNA(Tyr), cytoplasmic + 17 tRNA(Ala), cytoplasmic + 14 tRNA(Asn), cytoplasmic + 11 tRNA(Gln), cytoplasmic + 18 tRNA(Gly), cytoplasmic + 18 tRNA(Lys), cytoplasmic + 21 tRNA(Phe), cytoplasmic + 12 tRNA(Pro), cytoplasmic + 21 tRNA(Ser), cytoplasmic + 9 tRNA(Thr), cytoplasmic + 22 tRNA(Asp), cytoplasmic + 19 s_1583 + 28 s_1591 + KLMA 30512 peptide  (cytoplasm)

16223. r_KLMA_30519_peptide_translation
   1947 ATP + 3894 H2O + 1947 GTP + 76 Val-tRNA(Val) + 77 Ile-tRNA(Ile) + 116 Leu-tRNA(Leu) + 5 Trp-tRNA(Trp) + 17 Met-tRNA(Met) + 8 Cys-tRNA(Cys) + 18 His-tRNA(His) + 28 Tyr-tRNA(Tyr) + 63 Ala-tRNA(Ala) + 50 Asn-tRNA(Asn) + 28 Gln-tRNA(Gln) + 36 Gly-tRNA(Gly) + 74 Lys-tRNA(Lys) + 26 Phe-tRNA(Phe) + 30 Pro-tRNA(Pro) + 79 Ser-tRNA(Ser) + 60 Thr-tRNA(Thr) + 63 Asp-tRNA(Asp) + 42 s_0428 + 77 s_0748 -> 3894 H+ + 1947 ADP + 3894 phosphate + 1947 GDP + 76 tRNA(Val), cytoplasmic + 77 tRNA(Ile), cytoplasmic + 116 tRNA(Leu), cytoplasmic + 5 tRNA(Trp), cytoplasmic + 17 tRNA(Met), cytoplasmic + 8 tRNA(Cys), cytoplasmic + 18 tRNA(His), cytoplasmic + 28 tRNA(Tyr), cytoplasmic + 63 tRNA(Ala), cytoplasmic + 50 tRNA(Asn), cytoplasmic + 28 tRNA(Gln), cytoplasmic + 36 tRNA(Gly), cytoplasmic + 74 tRNA(Lys), cytoplasmic + 26 tRNA(Phe), cytoplasmic + 30 tRNA(Pro), cytoplasmic + 79 tRNA(Ser), cytoplasmic + 60 tRNA(Thr), cytoplasmic + 63 tRNA(Asp), cytoplasmic + 42 s_1583 + 77 s_1591 + KLMA 30519 peptide  (cytoplasm)

16224. r_KLMA_30546_peptide_translation
   1091 ATP + 2182 H2O + 1091 GTP + 45 Val-tRNA(Val) + 35 Ile-tRNA(Ile) + 51 Leu-tRNA(Leu) + Trp-tRNA(Trp) + 4 Met-tRNA(Met) + 3 Cys-tRNA(Cys) + 11 His-tRNA(His) + 10 Tyr-tRNA(Tyr) + 57 Ala-tRNA(Ala) + 30 Asn-tRNA(Asn) + 11 Gln-tRNA(Gln) + 29 Gly-tRNA(Gly) + 47 Lys-tRNA(Lys) + 22 Phe-tRNA(Phe) + 22 Pro-tRNA(Pro) + 37 Ser-tRNA(Ser) + 28 Thr-tRNA(Thr) + 48 Asp-tRNA(Asp) + 13 s_0428 + 41 s_0748 -> 2182 H+ + 1091 ADP + 2182 phosphate + 1091 GDP + 45 tRNA(Val), cytoplasmic + 35 tRNA(Ile), cytoplasmic + 51 tRNA(Leu), cytoplasmic + tRNA(Trp), cytoplasmic + 4 tRNA(Met), cytoplasmic + 3 tRNA(Cys), cytoplasmic + 11 tRNA(His), cytoplasmic + 10 tRNA(Tyr), cytoplasmic + 57 tRNA(Ala), cytoplasmic + 30 tRNA(Asn), cytoplasmic + 11 tRNA(Gln), cytoplasmic + 29 tRNA(Gly), cytoplasmic + 47 tRNA(Lys), cytoplasmic + 22 tRNA(Phe), cytoplasmic + 22 tRNA(Pro), cytoplasmic + 37 tRNA(Ser), cytoplasmic + 28 tRNA(Thr), cytoplasmic + 48 tRNA(Asp), cytoplasmic + 13 s_1583 + 41 s_1591 + KLMA 30546 peptide  (cytoplasm)

16225. r_KLMA_30694_peptide_translation
   1723 ATP + 3446 H2O + 1723 GTP + 35 Val-tRNA(Val) + 76 Ile-tRNA(Ile) + 106 Leu-tRNA(Leu) + 6 Trp-tRNA(Trp) + 20 Met-tRNA(Met) + 5 Cys-tRNA(Cys) + 14 His-tRNA(His) + 28 Tyr-tRNA(Tyr) + 26 Ala-tRNA(Ala) + 51 Asn-tRNA(Asn) + 41 Gln-tRNA(Gln) + 15 Gly-tRNA(Gly) + 70 Lys-tRNA(Lys) + 55 Phe-tRNA(Phe) + 24 Pro-tRNA(Pro) + 84 Ser-tRNA(Ser) + 46 Thr-tRNA(Thr) + 67 Asp-tRNA(Asp) + 25 s_0428 + 67 s_0748 -> 3446 H+ + 1723 ADP + 3446 phosphate + 1723 GDP + 35 tRNA(Val), cytoplasmic + 76 tRNA(Ile), cytoplasmic + 106 tRNA(Leu), cytoplasmic + 6 tRNA(Trp), cytoplasmic + 20 tRNA(Met), cytoplasmic + 5 tRNA(Cys), cytoplasmic + 14 tRNA(His), cytoplasmic + 28 tRNA(Tyr), cytoplasmic + 26 tRNA(Ala), cytoplasmic + 51 tRNA(Asn), cytoplasmic + 41 tRNA(Gln), cytoplasmic + 15 tRNA(Gly), cytoplasmic + 70 tRNA(Lys), cytoplasmic + 55 tRNA(Phe), cytoplasmic + 24 tRNA(Pro), cytoplasmic + 84 tRNA(Ser), cytoplasmic + 46 tRNA(Thr), cytoplasmic + 67 tRNA(Asp), cytoplasmic + 25 s_1583 + 67 s_1591 + KLMA 30694 peptide  (cytoplasm)

16226. r_KLMA_40137_peptide_translation
   1163 ATP + 2326 H2O + 1163 GTP + 42 Val-tRNA(Val) + 44 Ile-tRNA(Ile) + 77 Leu-tRNA(Leu) + 15 Trp-tRNA(Trp) + 11 Met-tRNA(Met) + 6 Cys-tRNA(Cys) + 10 His-tRNA(His) + 26 Tyr-tRNA(Tyr) + 45 Ala-tRNA(Ala) + 29 Asn-tRNA(Asn) + 17 Gln-tRNA(Gln) + 36 Gly-tRNA(Gly) + 24 Lys-tRNA(Lys) + 32 Phe-tRNA(Phe) + 23 Pro-tRNA(Pro) + 41 Ser-tRNA(Ser) + 33 Thr-tRNA(Thr) + 23 Asp-tRNA(Asp) + 23 s_0428 + 24 s_0748 -> 2326 H+ + 1163 ADP + 2326 phosphate + 1163 GDP + 42 tRNA(Val), cytoplasmic + 44 tRNA(Ile), cytoplasmic + 77 tRNA(Leu), cytoplasmic + 15 tRNA(Trp), cytoplasmic + 11 tRNA(Met), cytoplasmic + 6 tRNA(Cys), cytoplasmic + 10 tRNA(His), cytoplasmic + 26 tRNA(Tyr), cytoplasmic + 45 tRNA(Ala), cytoplasmic + 29 tRNA(Asn), cytoplasmic + 17 tRNA(Gln), cytoplasmic + 36 tRNA(Gly), cytoplasmic + 24 tRNA(Lys), cytoplasmic + 32 tRNA(Phe), cytoplasmic + 23 tRNA(Pro), cytoplasmic + 41 tRNA(Ser), cytoplasmic + 33 tRNA(Thr), cytoplasmic + 23 tRNA(Asp), cytoplasmic + 23 s_1583 + 24 s_1591 + KLMA 40137 peptide  (cytoplasm)

16227. r_KLMA_40185_peptide_translation
   607 ATP + 1214 H2O + 607 GTP + 13 Val-tRNA(Val) + 15 Ile-tRNA(Ile) + 39 Leu-tRNA(Leu) + 3 Trp-tRNA(Trp) + 7 Met-tRNA(Met) + 2 Cys-tRNA(Cys) + 6 His-tRNA(His) + 19 Tyr-tRNA(Tyr) + 20 Ala-tRNA(Ala) + 13 Asn-tRNA(Asn) + 12 Gln-tRNA(Gln) + 21 Gly-tRNA(Gly) + 20 Lys-tRNA(Lys) + 18 Phe-tRNA(Phe) + 5 Pro-tRNA(Pro) + 24 Ser-tRNA(Ser) + 12 Thr-tRNA(Thr) + 19 Asp-tRNA(Asp) + 13 s_0428 + 22 s_0748 -> 1214 H+ + 607 ADP + 1214 phosphate + 607 GDP + 13 tRNA(Val), cytoplasmic + 15 tRNA(Ile), cytoplasmic + 39 tRNA(Leu), cytoplasmic + 3 tRNA(Trp), cytoplasmic + 7 tRNA(Met), cytoplasmic + 2 tRNA(Cys), cytoplasmic + 6 tRNA(His), cytoplasmic + 19 tRNA(Tyr), cytoplasmic + 20 tRNA(Ala), cytoplasmic + 13 tRNA(Asn), cytoplasmic + 12 tRNA(Gln), cytoplasmic + 21 tRNA(Gly), cytoplasmic + 20 tRNA(Lys), cytoplasmic + 18 tRNA(Phe), cytoplasmic + 5 tRNA(Pro), cytoplasmic + 24 tRNA(Ser), cytoplasmic + 12 tRNA(Thr), cytoplasmic + 19 tRNA(Asp), cytoplasmic + 13 s_1583 + 22 s_1591 + KLMA 40185 peptide  (cytoplasm)

16228. r_KLMA_40289_peptide_translation
   315 ATP + 630 H2O + 315 GTP + 9 Val-tRNA(Val) + 16 Ile-tRNA(Ile) + 15 Leu-tRNA(Leu) + Trp-tRNA(Trp) + 8 Met-tRNA(Met) + 3 Cys-tRNA(Cys) + 3 His-tRNA(His) + 7 Tyr-tRNA(Tyr) + 7 Ala-tRNA(Ala) + 5 Asn-tRNA(Asn) + 6 Gln-tRNA(Gln) + 4 Gly-tRNA(Gly) + 11 Lys-tRNA(Lys) + 6 Phe-tRNA(Phe) + Pro-tRNA(Pro) + 14 Ser-tRNA(Ser) + 9 Thr-tRNA(Thr) + 12 Asp-tRNA(Asp) + 8 s_0428 + 12 s_0748 -> 630 H+ + 315 ADP + 630 phosphate + 315 GDP + 9 tRNA(Val), cytoplasmic + 16 tRNA(Ile), cytoplasmic + 15 tRNA(Leu), cytoplasmic + tRNA(Trp), cytoplasmic + 8 tRNA(Met), cytoplasmic + 3 tRNA(Cys), cytoplasmic + 3 tRNA(His), cytoplasmic + 7 tRNA(Tyr), cytoplasmic + 7 tRNA(Ala), cytoplasmic + 5 tRNA(Asn), cytoplasmic + 6 tRNA(Gln), cytoplasmic + 4 tRNA(Gly), cytoplasmic + 11 tRNA(Lys), cytoplasmic + 6 tRNA(Phe), cytoplasmic + tRNA(Pro), cytoplasmic + 14 tRNA(Ser), cytoplasmic + 9 tRNA(Thr), cytoplasmic + 12 tRNA(Asp), cytoplasmic + 8 s_1583 + 12 s_1591 + KLMA 40289 peptide  (cytoplasm)